# Metabolic pathways - Bacillus sonorensis (part 1 of 8)
KEGG pathway bson01100
Organism: Bacillus sonorensis (Prokaryotes > Bacteria > Bacilli > Bacillus)
Genes are placed on KEGG's reference pathway by orthology. The organism may not use every step.
Class: Pathway map

Fatty acid biosynthesis, elongation (module M00083, complete in this genome):
1) Acetyl-[acyl-carrier protein] + Malonyl-[acyl-carrier protein] <=> Acetoacetyl-[acp]. Acetyl-[acyl-carrier protein] + Malonyl-[acyl-carrier protein] <=> Acetoacetyl-[acp] + CO2 + Acyl-carrier protein (R04355, EC 2.3.1.179). Catalysed by 3-oxoacyl-[acyl-carrier-protein] synthase II: fabF (S101395_00846), S101395_03621.
2) Acetoacetyl-[acp] <=> (3R)-3-Hydroxybutanoyl-[acyl-carrier protein]. (3R)-3-Hydroxybutanoyl-[acyl-carrier protein] + NADP+ <=> Acetoacetyl-[acp] + NADPH + H+ (R04533, EC 1.1.1.100). Catalysed by 3-oxoacyl-[acyl-carrier protein] reductase: fabG (S101395_01418), S101395_01704, S101395_03041, S101395_03141, S101395_03348, S101395_04397, S101395_04718.
3) (3R)-3-Hydroxybutanoyl-[acyl-carrier protein] <=> But-2-enoyl-[acyl-carrier protein]. (3R)-3-Hydroxybutanoyl-[acyl-carrier protein] <=> But-2-enoyl-[acyl-carrier protein] + H2O (R04428, EC 4.2.1.59). Catalysed by 3-hydroxyacyl-[acyl-carrier-protein] dehydratase: fabZ (S101395_00517), S101395_04525.
4) But-2-enoyl-[acyl-carrier protein] <=> Butyryl-[acp]. Butyryl-[acp] + NAD+ <=> But-2-enoyl-[acyl-carrier protein] + NADH + H+ (R04429, EC 1.3.1.9). Catalysed by enoyl-[acyl-carrier protein] reductase I: fabI (S101395_03583). Alternatively: Butyryl-[acp] + NADP+ <=> But-2-enoyl-[acyl-carrier protein] + NADPH + H+ (R04430, EC 1.3.1.10, 1.3.1.104). Catalysed by enoyl-[acyl-carrier protein] reductase I: fabI; enoyl-[acyl-carrier protein] reductase III: phbB (S101395_01084).
5) Butyryl-[acp] + Malonyl-[acyl-carrier protein] <=> 3-Oxohexanoyl-[acp]. Butyryl-[acp] + Malonyl-[acyl-carrier protein] <=> 3-Oxohexanoyl-[acp] + CO2 + Acyl-carrier protein (R04952, EC 2.3.1.179). Catalysed by 3-oxoacyl-[acyl-carrier-protein] synthase II: fabF, S101395_03621.
6) 3-Oxohexanoyl-[acp] <=> (3R)-3-Hydroxyhexanoyl-[acyl-carrier protein]. (3R)-3-Hydroxyhexanoyl-[acyl-carrier protein] + NADP+ <=> 3-Oxohexanoyl-[acp] + NADPH + H+ (R04953, EC 1.1.1.100). Catalysed by 3-oxoacyl-[acyl-carrier protein] reductase: fabG, S101395_01704, S101395_03041, S101395_03141, S101395_03348, S101395_04397, S101395_04718.
7) (3R)-3-Hydroxyhexanoyl-[acyl-carrier protein] <=> trans-Hex-2-enoyl-[acp]. (3R)-3-Hydroxyhexanoyl-[acyl-carrier protein] <=> trans-Hex-2-enoyl-[acp] + H2O (R04954, EC 4.2.1.59). Catalysed by 3-hydroxyacyl-[acyl-carrier-protein] dehydratase: fabZ, S101395_04525.
8) trans-Hex-2-enoyl-[acp] <=> Hexanoyl-[acp]. Hexanoyl-[acp] + NAD+ <=> trans-Hex-2-enoyl-[acp] + NADH + H+ (R04955, EC 1.3.1.9). Catalysed by enoyl-[acyl-carrier protein] reductase I: fabI. Alternatively: Hexanoyl-[acp] + NADP+ <=> trans-Hex-2-enoyl-[acp] + NADPH + H+ (R04956, EC 1.3.1.10, 1.3.1.104). Catalysed by enoyl-[acyl-carrier protein] reductase I: fabI; enoyl-[acyl-carrier protein] reductase III: phbB.
9) Hexanoyl-[acp] + Malonyl-[acyl-carrier protein] <=> 3-Oxooctanoyl-[acp]. Hexanoyl-[acp] + Malonyl-[acyl-carrier protein] <=> 3-Oxooctanoyl-[acp] + CO2 + Acyl-carrier protein (R04957, EC 2.3.1.179). Catalysed by 3-oxoacyl-[acyl-carrier-protein] synthase II: fabF, S101395_03621.
10) 3-Oxooctanoyl-[acp] <=> (3R)-3-Hydroxyoctanoyl-[acyl-carrier protein]. (3R)-3-Hydroxyoctanoyl-[acyl-carrier protein] + NADP+ <=> 3-Oxooctanoyl-[acp] + NADPH + H+ (R04536, EC 1.1.1.100). Catalysed by 3-oxoacyl-[acyl-carrier protein] reductase: fabG, S101395_01704, S101395_03041, S101395_03141, S101395_03348, S101395_04397, S101395_04718.
11) (3R)-3-Hydroxyoctanoyl-[acyl-carrier protein] <=> trans-Oct-2-enoyl-[acp]. (3R)-3-Hydroxyoctanoyl-[acyl-carrier protein] <=> trans-Oct-2-enoyl-[acp] + H2O (R04537, EC 4.2.1.59). Catalysed by 3-hydroxyacyl-[acyl-carrier-protein] dehydratase: fabZ, S101395_04525.
12) trans-Oct-2-enoyl-[acp] <=> Octanoyl-[acp]. Octanoyl-[acp] + NAD+ <=> trans-Oct-2-enoyl-[acp] + NADH + H+ (R04958, EC 1.3.1.9). Catalysed by enoyl-[acyl-carrier protein] reductase I: fabI. Alternatively: Octanoyl-[acp] + NADP+ <=> trans-Oct-2-enoyl-[acp] + NADPH + H+ (R04959, EC 1.3.1.10, 1.3.1.104). Catalysed by enoyl-[acyl-carrier protein] reductase I: fabI; enoyl-[acyl-carrier protein] reductase III: phbB.
13) Octanoyl-[acp] + Malonyl-[acyl-carrier protein] <=> 3-Oxodecanoyl-[acp]. Octanoyl-[acp] + Malonyl-[acyl-carrier protein] <=> 3-Oxodecanoyl-[acp] + CO2 + Acyl-carrier protein (R04960, EC 2.3.1.179). Catalysed by 3-oxoacyl-[acyl-carrier-protein] synthase II: fabF, S101395_03621.
14) 3-Oxodecanoyl-[acp] <=> (3R)-3-Hydroxydecanoyl-[acyl-carrier protein]. (3R)-3-Hydroxydecanoyl-[acyl-carrier protein] + NADP+ <=> 3-Oxodecanoyl-[acp] + NADPH (R04534, EC 1.1.1.100). Catalysed by 3-oxoacyl-[acyl-carrier protein] reductase: fabG, S101395_01704, S101395_03041, S101395_03141, S101395_03348, S101395_04397, S101395_04718.
15) (3R)-3-Hydroxydecanoyl-[acyl-carrier protein] <=> trans-Dec-2-enoyl-[acp]. (3R)-3-Hydroxydecanoyl-[acyl-carrier protein] <=> trans-Dec-2-enoyl-[acp] + H2O (R04535, EC 4.2.1.59). Catalysed by 3-hydroxyacyl-[acyl-carrier-protein] dehydratase: fabZ, S101395_04525.
16) trans-Dec-2-enoyl-[acp] <=> Decanoyl-[acp]. Decanoyl-[acp] + NAD+ <=> trans-Dec-2-enoyl-[acp] + NADH + H+ (R04961, EC 1.3.1.9). Catalysed by enoyl-[acyl-carrier protein] reductase I: fabI. Alternatively: Decanoyl-[acp] + NADP+ <=> trans-Dec-2-enoyl-[acp] + NADPH + H+ (R04962, EC 1.3.1.10, 1.3.1.104). Catalysed by enoyl-[acyl-carrier protein] reductase I: fabI; enoyl-[acyl-carrier protein] reductase III: phbB.
17) Decanoyl-[acp] + Malonyl-[acyl-carrier protein] <=> 3-Oxododecanoyl-[acp]. Decanoyl-[acp] + Malonyl-[acyl-carrier protein] <=> 3-Oxododecanoyl-[acp] + CO2 + Acyl-carrier protein (R04963, EC 2.3.1.179). Catalysed by 3-oxoacyl-[acyl-carrier-protein] synthase II: fabF, S101395_03621.
18) 3-Oxododecanoyl-[acp] <=> (3R)-3-Hydroxydodecanoyl-[acyl-carrier protein]. (3R)-3-Hydroxydodecanoyl-[acyl-carrier protein] + NADP+ <=> 3-Oxododecanoyl-[acp] + NADPH + H+ (R04964, EC 1.1.1.100). Catalysed by 3-oxoacyl-[acyl-carrier protein] reductase: fabG, S101395_01704, S101395_03041, S101395_03141, S101395_03348, S101395_04397, S101395_04718.
19) (3R)-3-Hydroxydodecanoyl-[acyl-carrier protein] <=> trans-Dodec-2-enoyl-[acp]. (3R)-3-Hydroxydodecanoyl-[acyl-carrier protein] <=> trans-Dodec-2-enoyl-[acp] + H2O (R04965, EC 4.2.1.59). Catalysed by 3-hydroxyacyl-[acyl-carrier-protein] dehydratase: fabZ, S101395_04525.
20) trans-Dodec-2-enoyl-[acp] <=> Dodecanoyl-[acyl-carrier protein]. Dodecanoyl-[acyl-carrier protein] + NAD+ <=> trans-Dodec-2-enoyl-[acp] + NADH + H+ (R04724, EC 1.3.1.9). Catalysed by enoyl-[acyl-carrier protein] reductase I: fabI. Alternatively: Dodecanoyl-[acyl-carrier protein] + NADP+ <=> trans-Dodec-2-enoyl-[acp] + NADPH + H+ (R04725, EC 1.3.1.10, 1.3.1.104). Catalysed by enoyl-[acyl-carrier protein] reductase I: fabI; enoyl-[acyl-carrier protein] reductase III: phbB.
21) Dodecanoyl-[acyl-carrier protein] + Malonyl-[acyl-carrier protein] <=> 3-Oxotetradecanoyl-[acp]. Dodecanoyl-[acyl-carrier protein] + Malonyl-[acyl-carrier protein] <=> 3-Oxotetradecanoyl-[acp] + CO2 + Acyl-carrier protein (R04726, EC 2.3.1.179). Catalysed by 3-oxoacyl-[acyl-carrier-protein] synthase II: fabF, S101395_03621.
22) 3-Oxotetradecanoyl-[acp] <=> (3R)-3-Hydroxytetradecanoyl-[acyl-carrier protein]. (3R)-3-Hydroxytetradecanoyl-[acyl-carrier protein] + NADP+ <=> 3-Oxotetradecanoyl-[acp] + NADPH + H+ (R04566, EC 1.1.1.100). Catalysed by 3-oxoacyl-[acyl-carrier protein] reductase: fabG, S101395_01704, S101395_03041, S101395_03141, S101395_03348, S101395_04397, S101395_04718.
23) (3R)-3-Hydroxytetradecanoyl-[acyl-carrier protein] <=> trans-Tetradec-2-enoyl-[acp]. (3R)-3-Hydroxytetradecanoyl-[acyl-carrier protein] <=> trans-Tetradec-2-enoyl-[acp] + H2O (R04568, EC 4.2.1.59). Catalysed by 3-hydroxyacyl-[acyl-carrier-protein] dehydratase: fabZ, S101395_04525.
24) trans-Tetradec-2-enoyl-[acp] <=> Tetradecanoyl-[acp]. Tetradecanoyl-[acp] + NAD+ <=> trans-Tetradec-2-enoyl-[acp] + NADH + H+ (R04966, EC 1.3.1.9). Catalysed by enoyl-[acyl-carrier protein] reductase I: fabI. Alternatively: Tetradecanoyl-[acp] + NADP+ <=> trans-Tetradec-2-enoyl-[acp] + NADPH + H+ (R04967, EC 1.3.1.10, 1.3.1.104). Catalysed by enoyl-[acyl-carrier protein] reductase I: fabI; enoyl-[acyl-carrier protein] reductase III: phbB.
25) Tetradecanoyl-[acp] + Malonyl-[acyl-carrier protein] <=> 3-Oxohexadecanoyl-[acp]. Tetradecanoyl-[acp] + Malonyl-[acyl-carrier protein] <=> 3-Oxohexadecanoyl-[acp] + CO2 + Acyl-carrier protein (R04968, EC 2.3.1.179). Catalysed by 3-oxoacyl-[acyl-carrier-protein] synthase II: fabF, S101395_03621.
26) 3-Oxohexadecanoyl-[acp] <=> (3R)-3-Hydroxypalmitoyl-[acyl-carrier protein]. (3R)-3-Hydroxypalmitoyl-[acyl-carrier protein] + NADP+ <=> 3-Oxohexadecanoyl-[acp] + NADPH + H+ (R04543, EC 1.1.1.100). Catalysed by 3-oxoacyl-[acyl-carrier protein] reductase: fabG, S101395_01704, S101395_03041, S101395_03141, S101395_03348, S101395_04397, S101395_04718.
27) (3R)-3-Hydroxypalmitoyl-[acyl-carrier protein] <=> trans-Hexadec-2-enoyl-[acp]. (3R)-3-Hydroxypalmitoyl-[acyl-carrier protein] <=> trans-Hexadec-2-enoyl-[acp] + H2O (R04544, EC 4.2.1.59). Catalysed by 3-hydroxyacyl-[acyl-carrier-protein] dehydratase: fabZ, S101395_04525.
28) trans-Hexadec-2-enoyl-[acp] <=> Hexadecanoyl-[acp]. Hexadecanoyl-[acp] + NAD+ <=> trans-Hexadec-2-enoyl-[acp] + NADH + H+ (R04969, EC 1.3.1.9). Catalysed by enoyl-[acyl-carrier protein] reductase I: fabI. Alternatively: Hexadecanoyl-[acp] + NADP+ <=> trans-Hexadec-2-enoyl-[acp] + NADPH + H+ (R04970, EC 1.3.1.10, 1.3.1.104). Catalysed by enoyl-[acyl-carrier protein] reductase I: fabI; enoyl-[acyl-carrier protein] reductase III: phbB.

Tetrahydrofolate biosynthesis, GTP => THF (module M00126, complete in this genome):
1) GTP <=> Formamidopyrimidine nucleoside triphosphate. GTP + H2O <=> Formamidopyrimidine nucleoside triphosphate (R00428, EC 3.5.4.16). Catalysed by GTP cyclohydrolase IA: gch1 (S101395_02190); GTP cyclohydrolase IB: gch4 (S101395_00957).
2) Formamidopyrimidine nucleoside triphosphate <=> 2,5-Diaminopyrimidine nucleoside triphosphate. Formamidopyrimidine nucleoside triphosphate + H2O <=> 2,5-Diaminopyrimidine nucleoside triphosphate + Formate (R05046, EC 3.5.4.16). Catalysed by GTP cyclohydrolase IA: gch1; GTP cyclohydrolase IB: gch4.
3) 2,5-Diaminopyrimidine nucleoside triphosphate <=> 2,5-Diamino-6-(5'-triphosphoryl-3',4'-trihydroxy-2'-oxopentyl)-amino-4-oxopyrimidine (R05048, EC 3.5.4.16). Catalysed by GTP cyclohydrolase IA: gch1; GTP cyclohydrolase IB: gch4.
4) 2,5-Diamino-6-(5'-triphosphoryl-3',4'-trihydroxy-2'-oxopentyl)-amino-4-oxopyrimidine <=> 7,8-Dihydroneopterin 3'-triphosphate. 7,8-Dihydroneopterin 3'-triphosphate + H2O <=> 2,5-Diamino-6-(5'-triphosphoryl-3',4'-trihydroxy-2'-oxopentyl)-amino-4-oxopyrimidine (R04639, EC 3.5.4.16). Catalysed by GTP cyclohydrolase IA: gch1; GTP cyclohydrolase IB: gch4.
5) 7,8-Dihydroneopterin 3'-triphosphate <=> Dihydroneopterin phosphate. Reaction R04638. No gene is listed for this step.
6) Dihydroneopterin phosphate <=> 7,8-Dihydroneopterin. Reaction R04621. No gene is listed for this step.
  Alternative to steps 5-6: 7,8-Dihydroneopterin 3'-triphosphate <=> 7,8-Dihydroneopterin. 7,8-Dihydroneopterin 3'-triphosphate + 3 H2O <=> 7,8-Dihydroneopterin + 3 Orthophosphate (R04620, EC 3.1.3.1). Catalysed by alkaline phosphatase: phoA (S101395_02035); alkaline phosphatase D: phoD (S101395_01459), S101395_02465, S101395_04751.
7) 7,8-Dihydroneopterin <=> 6-(Hydroxymethyl)-7,8-dihydropterin. 7,8-Dihydroneopterin <=> Glycolaldehyde + 6-(Hydroxymethyl)-7,8-dihydropterin (R03504, EC 4.1.2.25). Catalysed by 7,8-dihydroneopterin aldolase/epimerase/oxygenase: folB (S101395_00095).
8) 6-(Hydroxymethyl)-7,8-dihydropterin <=> 6-Hydroxymethyl-7,8-dihydropterin diphosphate. ATP + 6-(Hydroxymethyl)-7,8-dihydropterin <=> AMP + 6-Hydroxymethyl-7,8-dihydropterin diphosphate (R03503, EC 2.7.6.3). Catalysed by 2-amino-4-hydroxy-6-hydroxymethyldihydropteridine diphosphokinase: folK (S101395_00096).
9) From the product of step 7: 6-(Hydroxymethyl)-7,8-dihydropterin <=> Dihydropteroate. 6-(Hydroxymethyl)-7,8-dihydropterin + 4-Aminobenzoate <=> Dihydropteroate + H2O (R03066, EC 2.5.1.15). Catalysed by dihydropteroate synthase: folP (S101395_00094).
10) From the product of step 8: 6-Hydroxymethyl-7,8-dihydropterin diphosphate <=> Dihydropteroate. 6-Hydroxymethyl-7,8-dihydropterin diphosphate + 4-Aminobenzoate <=> Diphosphate + Dihydropteroate (R03067, EC 2.5.1.15). Catalysed by dihydropteroate synthase: folP.
11) Dihydropteroate <=> Dihydrofolate. ATP + Dihydropteroate + L-Glutamate <=> ADP + Orthophosphate + Dihydrofolate (R02237, EC 6.3.2.12, 6.3.2.17). Catalysed by dihydrofolate synthase / folylpolyglutamate synthase: folC (S101395_01552).
12) Dihydrofolate <=> Tetrahydrofolate. Tetrahydrofolate + NAD+ <=> Dihydrofolate + NADH + H+ (R00936, EC 1.5.1.3). Catalysed by dihydrofolate reductase: folA (S101395_02287). Alternatively: Tetrahydrofolate + NADP+ <=> Dihydrofolate + NADPH + H+ (R00939, EC 1.5.1.3). Catalysed by dihydrofolate reductase: folA.

Pentose phosphate pathway (Pentose phosphate cycle) (module M00004, complete in this genome):
1) beta-D-Glucose 6-phosphate <=> D-Glucono-1,5-lactone 6-phosphate. beta-D-Glucose 6-phosphate + NADP+ <=> D-Glucono-1,5-lactone 6-phosphate + NADPH + H+ (R02736, EC 1.1.1.363, 1.1.1.49). Catalysed by glucose-6-phosphate 1-dehydrogenase: g6pD (S101395_02045). Alternatively: beta-D-Glucose 6-phosphate + NAD+ <=> D-Glucono-1,5-lactone 6-phosphate + NADH + H+ (R10907, EC 1.1.1.363, 1.1.1.388). Catalysed by glucose-6-phosphate 1-dehydrogenase: g6pD; NAD+ dependent glucose-6-phosphate dehydrogenase: S101395_01332.
2) D-Glucono-1,5-lactone 6-phosphate <=> 6-Phospho-D-gluconate. D-Glucono-1,5-lactone 6-phosphate + H2O <=> 6-Phospho-D-gluconate (R02035, EC 3.1.1.31). Catalysed by 6-phosphogluconolactonase: S101395_00257.
3) 6-Phospho-D-gluconate <=> D-Ribulose 5-phosphate. 6-Phospho-D-gluconate + NADP+ <=> D-Ribulose 5-phosphate + CO2 + NADPH + H+ (R01528, EC 1.1.1.44). Catalysed by 6-phosphogluconate dehydrogenase: gntZ (S101395_02033), S101395_05006. Alternatively: 6-Phospho-D-gluconate + NAD+ <=> D-Ribulose 5-phosphate + CO2 + NADH + H+ (R10221, EC 1.1.1.343). Catalysed by 6-phosphogluconate dehydrogenase: gntZ, S101395_05006.
4) D-Ribulose 5-phosphate <=> D-Xylulose 5-phosphate (R01529, EC 5.1.3.1). Catalysed by ribulose-phosphate 3-epimerase: S101395_03152.
5) From the product of step 3: D-Ribulose 5-phosphate <=> D-Ribose 5-phosphate. D-Ribose 5-phosphate <=> D-Ribulose 5-phosphate (R01056, EC 5.3.1.6). Catalysed by ribose 5-phosphate isomerase B: rpiB (S101395_00453).
6) D-Ribose 5-phosphate + D-Xylulose 5-phosphate <=> Sedoheptulose 7-phosphate + D-Glyceraldehyde 3-phosphate. Sedoheptulose 7-phosphate + D-Glyceraldehyde 3-phosphate <=> D-Ribose 5-phosphate + D-Xylulose 5-phosphate (R01641, EC 2.2.1.1). Catalysed by transketolase: tktA (S101395_02616), S101395_04856, S101395_04857.
7) Sedoheptulose 7-phosphate + D-Glyceraldehyde 3-phosphate <=> D-Erythrose 4-phosphate + D-Fructose 6-phosphate (R08575, EC 2.2.1.2). Catalysed by transaldolase: talA (S101395_00430).
8) D-Erythrose 4-phosphate + D-Xylulose 5-phosphate <=> D-Fructose 6-phosphate + D-Glyceraldehyde 3-phosphate. D-Fructose 6-phosphate + D-Glyceraldehyde 3-phosphate <=> D-Erythrose 4-phosphate + D-Xylulose 5-phosphate (R01067, EC 2.2.1.1). Catalysed by transketolase: tktA, S101395_04856, S101395_04857.
9) D-Fructose 6-phosphate <=> alpha-D-Glucose 6-phosphate. alpha-D-Glucose 6-phosphate <=> D-Fructose 6-phosphate (R13199, EC 5.3.1.9). Catalysed by glucose-6-phosphate isomerase: S101395_04036.
10) alpha-D-Glucose 6-phosphate <=> beta-D-Glucose 6-phosphate (R02739, EC 5.3.1.9). Catalysed by glucose-6-phosphate isomerase: S101395_04036.

Citrate cycle (TCA cycle, Krebs cycle) (module M00009, complete in this genome):
1) Acetyl-CoA + Oxaloacetate <=> Citrate. Citrate + CoA <=> Acetyl-CoA + H2O + Oxaloacetate (R00351, EC 2.3.3.1, 2.3.3.5). Catalysed by citrate synthase: gltA (S101395_00292), S101395_03822; 2-methylcitrate synthase: S101395_01436.
2) Citrate <=> Isocitrate. Citrate <=> cis-Aconitate + H2O (R01325, EC 4.2.1.3). Catalysed by aconitate hydratase A / 2-methylisocitrate dehydratase: acnA (S101395_02606). Then: Isocitrate <=> cis-Aconitate + H2O (R01900, EC 4.2.1.3). Catalysed by aconitate hydratase A / 2-methylisocitrate dehydratase: acnA. Alternatively: Citrate <=> Isocitrate (R01324, EC 4.2.1.3). Catalysed by aconitate hydratase A / 2-methylisocitrate dehydratase: acnA.
3) Isocitrate <=> 2-Oxoglutarate. Isocitrate + NADP+ <=> Oxalosuccinate + NADPH + H+ (R01899, EC 1.1.1.42). Catalysed by isocitrate dehydrogenase: idh1 (S101395_01437). Then: Oxalosuccinate <=> 2-Oxoglutarate + CO2 (R00268, EC 1.1.1.42). Catalysed by isocitrate dehydrogenase: idh1. Alternatively: Isocitrate + NADP+ <=> 2-Oxoglutarate + CO2 + NADPH + H+ (R00267, EC 1.1.1.42). Catalysed by isocitrate dehydrogenase: idh1.
4) 2-Oxoglutarate + Enzyme N6-(lipoyl)lysine => [Dihydrolipoyllysine-residue succinyltransferase] S-succinyldihydrolipoyllysine. 2-Oxoglutarate + Thiamin diphosphate <=> 3-Carboxy-1-hydroxypropyl-ThPP + CO2 (R00621, EC 1.2.4.2). Catalysed by 2-oxoglutarate dehydrogenase E1 component: ogdH (S101395_02346). Then: 3-Carboxy-1-hydroxypropyl-ThPP + Enzyme N6-(lipoyl)lysine <=> [Dihydrolipoyllysine-residue succinyltransferase] S-succinyldihydrolipoyllysine + Thiamin diphosphate (R03316, EC 1.2.4.2). Catalysed by 2-oxoglutarate dehydrogenase E1 component: ogdH. Alternatively: 2-Oxoglutarate + Enzyme N6-(lipoyl)lysine <=> [Dihydrolipoyllysine-residue succinyltransferase] S-succinyldihydrolipoyllysine + CO2 (R01700, EC 1.2.4.2). Catalysed by 2-oxoglutarate dehydrogenase E1 component: ogdH.
5) [Dihydrolipoyllysine-residue succinyltransferase] S-succinyldihydrolipoyllysine => Succinyl-CoA + Enzyme N6-(dihydrolipoyl)lysine. Succinyl-CoA + Enzyme N6-(dihydrolipoyl)lysine <=> CoA + [Dihydrolipoyllysine-residue succinyltransferase] S-succinyldihydrolipoyllysine (R02570, EC 2.3.1.61). Catalysed by 2-oxoglutarate dehydrogenase E2 component (dihydrolipoamide succinyltransferase): S101395_02347.
6) Enzyme N6-(dihydrolipoyl)lysine <=> Enzyme N6-(lipoyl)lysine. Enzyme N6-(dihydrolipoyl)lysine + NAD+ <=> Enzyme N6-(lipoyl)lysine + NADH + H+ (R07618, EC 1.8.1.4). Catalysed by dihydrolipoyl dehydrogenase: pdhD (S101395_01042), S101395_02017, S101395_03273.
7) Succinyl-CoA <=> Succinate. ATP + Succinate + CoA <=> ADP + Orthophosphate + Succinyl-CoA (R00405, EC 6.2.1.5). Catalysed by succinyl-CoA synthetase alpha subunit: mtkB (S101395_03123); succinyl-CoA synthetase beta subunit: sucC (S101395_03124).
8) Succinate <=> Fumarate. Quinone + Succinate <=> Hydroquinone + Fumarate (R02164, EC 1.3.5.1). Catalysed by succinate dehydrogenase flavoprotein subunit: S101395_01506; succinate dehydrogenase iron-sulfur subunit: sdhB (S101395_01348), S101395_01507; succinate dehydrogenase cytochrome b subunit: hdrB (S101395_01349), S101395_01505.
9) Fumarate <=> (S)-Malate. (S)-Malate <=> Fumarate + H2O (R01082, EC 4.2.1.2). Catalysed by fumarate hydratase, class II: fumC (S101395_04219).
10) (S)-Malate <=> Oxaloacetate. (S)-Malate + NAD+ <=> Oxaloacetate + NADH + H+ (R00342, EC 1.1.1.37). Catalysed by malate dehydrogenase: S101395_01438.

Valine/isoleucine biosynthesis, pyruvate => valine / 2-oxobutanoate => isoleucine (module M00019, complete in this genome):
1) Pyruvate <=> (S)-2-Acetolactate. (S)-2-Acetolactate + CO2 <=> 2 Pyruvate (R00226, EC 2.2.1.6). Catalysed by acetolactate synthase I/II/III large subunit: ilvB (S101395_00546), S101395_01528; acetolactate synthase I/III small subunit: ilvH (S101395_01529).
2) (S)-2-Acetolactate <=> 3-Hydroxy-3-methyl-2-oxobutanoic acid (R05071, EC 1.1.1.86). Catalysed by ketol-acid reductoisomerase: ilvC (S101395_01530).
3) 3-Hydroxy-3-methyl-2-oxobutanoic acid => (R)-2,3-Dihydroxy-3-methylbutanoate. (R)-2,3-Dihydroxy-3-methylbutanoate + NADP+ <=> 3-Hydroxy-3-methyl-2-oxobutanoic acid + NADPH + H+ (R04440, EC 1.1.1.86). Catalysed by ketol-acid reductoisomerase: ilvC.
  Alternative to steps 2-3: (S)-2-Acetolactate => (R)-2,3-Dihydroxy-3-methylbutanoate. (R)-2,3-Dihydroxy-3-methylbutanoate + NADP+ <=> (S)-2-Acetolactate + NADPH + H+ (R04439, EC 1.1.1.86). Catalysed by ketol-acid reductoisomerase: ilvC.
4) (R)-2,3-Dihydroxy-3-methylbutanoate <=> 3-Methyl-2-oxobutanoic acid. (R)-2,3-Dihydroxy-3-methylbutanoate <=> 3-Methyl-2-oxobutanoic acid + H2O (R04441, EC 4.2.1.9). Catalysed by dihydroxy-acid dehydratase: ilvD (S101395_02282), S101395_03539.
5) 3-Methyl-2-oxobutanoic acid <=> L-Valine. L-Valine + 2-Oxoglutarate <=> 3-Methyl-2-oxobutanoic acid + L-Glutamate (R01214, EC 2.6.1.42). Catalysed by branched-chain amino acid aminotransferase: S101395_00305, S101395_01527.
6) New starting compound: 2-Oxobutanoate <=> (S)-2-Aceto-2-hydroxybutanoate. Pyruvate + 2-Oxobutanoate <=> (S)-2-Aceto-2-hydroxybutanoate + CO2 (R08648, EC 2.2.1.6). Catalysed by acetolactate synthase I/II/III large subunit: ilvB, S101395_01528; acetolactate synthase I/III small subunit: ilvH.
7) (S)-2-Aceto-2-hydroxybutanoate <=> (R)-3-Hydroxy-3-methyl-2-oxopentanoate (R05069, EC 1.1.1.86). Catalysed by ketol-acid reductoisomerase: ilvC.
8) (R)-3-Hydroxy-3-methyl-2-oxopentanoate => (R)-2,3-Dihydroxy-3-methylpentanoate. (R)-2,3-Dihydroxy-3-methylpentanoate + NADP+ <=> (R)-3-Hydroxy-3-methyl-2-oxopentanoate + NADPH + H+ (R05068, EC 1.1.1.86). Catalysed by ketol-acid reductoisomerase: ilvC.
9) (R)-2,3-Dihydroxy-3-methylpentanoate <=> (S)-3-Methyl-2-oxopentanoic acid. (R)-2,3-Dihydroxy-3-methylpentanoate <=> (S)-3-Methyl-2-oxopentanoic acid + H2O (R05070, EC 4.2.1.9). Catalysed by dihydroxy-acid dehydratase: ilvD, S101395_03539.
10) (S)-3-Methyl-2-oxopentanoic acid <=> L-Isoleucine. L-Isoleucine + 2-Oxoglutarate <=> (S)-3-Methyl-2-oxopentanoic acid + L-Glutamate (R02199, EC 2.6.1.42). Catalysed by branched-chain amino acid aminotransferase: S101395_00305, S101395_01527.

De novo purine biosynthesis, PRPP + glutamine => IMP (module M00048, complete in this genome):
1) 5-Phospho-alpha-D-ribose 1-diphosphate + L-Glutamine <=> 5-Phosphoribosylamine. 5-Phosphoribosylamine + Diphosphate + L-Glutamate <=> L-Glutamine + 5-Phospho-alpha-D-ribose 1-diphosphate + H2O (R01072, EC 2.4.2.14). Catalysed by amidophosphoribosyltransferase: purF (S101395_00895).
2) 5-Phosphoribosylamine <=> 5'-Phosphoribosylglycinamide. ATP + 5-Phosphoribosylamine + Glycine <=> ADP + Orthophosphate + 5'-Phosphoribosylglycinamide (R04144, EC 6.3.4.13). Catalysed by phosphoribosylamine---glycine ligase: purD (S101395_00899).
3) 5'-Phosphoribosylglycinamide <=> 5'-Phosphoribosyl-N-formylglycinamide. 10-Formyltetrahydrofolate + 5'-Phosphoribosylglycinamide <=> Tetrahydrofolate + 5'-Phosphoribosyl-N-formylglycinamide (R04325, EC 2.1.2.2). Catalysed by phosphoribosylglycinamide formyltransferase 1: purN (S101395_00897).
4) 5'-Phosphoribosyl-N-formylglycinamide <=> 2-(Formamido)-N1-(5'-phosphoribosyl)acetamidine. ATP + 5'-Phosphoribosyl-N-formylglycinamide + L-Glutamine + H2O <=> ADP + Orthophosphate + 2-(Formamido)-N1-(5'-phosphoribosyl)acetamidine + L-Glutamate (R04463, EC 6.3.5.3). Catalysed by phosphoribosylformylglycinamidine synthase subunit PurS: purL (S101395_00892); phosphoribosylformylglycinamidine synthase subunit PurQ / glutaminase: S101395_00893; phosphoribosylformylglycinamidine synthase subunit PurL: S101395_00894.
5) 2-(Formamido)-N1-(5'-phosphoribosyl)acetamidine <=> Aminoimidazole ribotide. ATP + 2-(Formamido)-N1-(5'-phosphoribosyl)acetamidine <=> ADP + Orthophosphate + Aminoimidazole ribotide (R04208, EC 6.3.3.1). Catalysed by phosphoribosylformylglycinamidine cyclo-ligase: purM (S101395_00896).
6) Aminoimidazole ribotide <=> 5-Carboxyamino-1-(5-phospho-D-ribosyl)imidazole. ATP + Aminoimidazole ribotide + HCO3- <=> ADP + Orthophosphate + 5-Carboxyamino-1-(5-phospho-D-ribosyl)imidazole (R07404, EC 6.3.4.18). Catalysed by 5-(carboxyamino)imidazole ribonucleotide synthase: purK (S101395_00889).
7) 5-Carboxyamino-1-(5-phospho-D-ribosyl)imidazole <=> 1-(5-Phospho-D-ribosyl)-5-amino-4-imidazolecarboxylate (R07405, EC 5.4.99.18). Catalysed by 5-(carboxyamino)imidazole ribonucleotide mutase: purE (S101395_00888).
8) 1-(5-Phospho-D-ribosyl)-5-amino-4-imidazolecarboxylate <=> 1-(5'-Phosphoribosyl)-5-amino-4-(N-succinocarboxamide)-imidazole. ATP + 1-(5-Phospho-D-ribosyl)-5-amino-4-imidazolecarboxylate + L-Aspartate <=> ADP + Orthophosphate + 1-(5'-Phosphoribosyl)-5-amino-4-(N-succinocarboxamide)-imidazole (R04591, EC 6.3.2.6). Catalysed by phosphoribosylaminoimidazole-succinocarboxamide synthase: purC (S101395_00891).
9) 1-(5'-Phosphoribosyl)-5-amino-4-(N-succinocarboxamide)-imidazole <=> 1-(5'-Phosphoribosyl)-5-amino-4-imidazolecarboxamide. 1-(5'-Phosphoribosyl)-5-amino-4-(N-succinocarboxamide)-imidazole <=> Fumarate + 1-(5'-Phosphoribosyl)-5-amino-4-imidazolecarboxamide (R04559, EC 4.3.2.2). Catalysed by adenylosuccinate lyase: purB (S101395_00890).
10) 1-(5'-Phosphoribosyl)-5-amino-4-imidazolecarboxamide <=> 1-(5'-Phosphoribosyl)-5-formamido-4-imidazolecarboxamide. 10-Formyltetrahydrofolate + 1-(5'-Phosphoribosyl)-5-amino-4-imidazolecarboxamide <=> Tetrahydrofolate + 1-(5'-Phosphoribosyl)-5-formamido-4-imidazolecarboxamide (R04560, EC 2.1.2.3). Catalysed by phosphoribosylaminoimidazolecarboxamide formyltransferase / IMP cyclohydrolase: purH (S101395_00898).
11) 1-(5'-Phosphoribosyl)-5-formamido-4-imidazolecarboxamide <=> IMP. IMP + H2O <=> 1-(5'-Phosphoribosyl)-5-formamido-4-imidazolecarboxamide (R01127, EC 3.5.4.10). Catalysed by phosphoribosylaminoimidazolecarboxamide formyltransferase / IMP cyclohydrolase: purH.

Methionine salvage pathway (module M00034, complete in this genome):
1) L-Methionine <=> S-Adenosyl-L-methionine. Orthophosphate + Diphosphate + S-Adenosyl-L-methionine <=> ATP + L-Methionine + H2O (R00177, EC 2.5.1.6). Catalysed by S-adenosylmethionine synthetase: metK (S101395_01304).
2) S-Adenosyl-L-methionine <=> S-Adenosylmethioninamine. S-Adenosyl-L-methionine + H+ <=> S-Adenosylmethioninamine + CO2 (R00178, EC 4.1.1.50). Catalysed by S-adenosylmethionine decarboxylase: speD (S101395_01446).
3) S-Adenosylmethioninamine <=> 5'-Methylthioadenosine. S-Adenosylmethioninamine + Putrescine <=> 5'-Methylthioadenosine + Spermidine (R01920, EC 2.5.1.16). Catalysed by spermidine synthase: speE (S101395_00413).
4) 5'-Methylthioadenosine <=> 5-Methylthio-D-ribose. 5'-Methylthioadenosine + H2O <=> Adenine + 5-Methylthio-D-ribose (R01401, EC 3.2.2.9). Catalysed by adenosylhomocysteine nucleosidase: mtnN (S101395_01636).
5) 5-Methylthio-D-ribose <=> S-Methyl-5-thio-D-ribose 1-phosphate. ATP + 5-Methylthio-D-ribose <=> ADP + S-Methyl-5-thio-D-ribose 1-phosphate (R04143, EC 2.7.1.100). Catalysed by 5-methylthioribose kinase: mtnK (S101395_03403).
  Alternative to steps 4-5: 5'-Methylthioadenosine <=> S-Methyl-5-thio-D-ribose 1-phosphate. 5'-Methylthioadenosine + Orthophosphate <=> Adenine + S-Methyl-5-thio-D-ribose 1-phosphate (R01402, EC 2.4.2.28). Catalysed by purine-nucleoside/S-methyl-5'-thioadenosine phosphorylase / adenosine deaminase: S101395_03197.
6) S-Methyl-5-thio-D-ribose 1-phosphate <=> S-Methyl-5-thio-D-ribulose 1-phosphate (R04420, EC 5.3.1.23). Catalysed by methylthioribose-1-phosphate isomerase: mtnA (S101395_03404).
7) S-Methyl-5-thio-D-ribulose 1-phosphate <=> 2,3-Diketo-5-methylthiopentyl-1-phosphate. S-Methyl-5-thio-D-ribulose 1-phosphate <=> 2,3-Diketo-5-methylthiopentyl-1-phosphate + H2O (R07392, EC 4.2.1.109). Catalysed by methylthioribulose-1-phosphate dehydratase: mtnB (S101395_03398).
8) 2,3-Diketo-5-methylthiopentyl-1-phosphate <=> 2-Hydroxy-3-keto-5-methylthiopentenyl-1-phosphate (R07393, EC 5.3.2.5). Catalysed by 2,3-diketo-5-methylthiopentyl-1-phosphate enolase: mtnW (S101395_03400).
9) 2-Hydroxy-3-keto-5-methylthiopentenyl-1-phosphate <=> 1,2-Dihydroxy-5-(methylthio)pent-1-en-3-one. 2-Hydroxy-3-keto-5-methylthiopentenyl-1-phosphate + H2O <=> 1,2-Dihydroxy-5-(methylthio)pent-1-en-3-one + Orthophosphate (R07394, EC 3.1.3.87). Catalysed by 2-hydroxy-3-keto-5-methylthiopentenyl-1-phosphate phosphatase: S101395_03399, S101395_04974.
10) 1,2-Dihydroxy-5-(methylthio)pent-1-en-3-one <=> 4-Methylthio-2-oxobutanoic acid. 1,2-Dihydroxy-5-(methylthio)pent-1-en-3-one + Oxygen <=> 4-Methylthio-2-oxobutanoic acid + Formate (R07364, EC 1.13.11.54). Catalysed by 1,2-dihydroxy-3-keto-5-methylthiopentene dioxygenase: mtnD (S101395_03397).
11) 4-Methylthio-2-oxobutanoic acid => L-Methionine. L-Glutamine + 4-Methylthio-2-oxobutanoic acid <=> 2-Oxoglutaramate + L-Methionine (R12507, EC 2.6.1.117). Catalysed by L-glutamine---4-(methylsulfanyl)-2-oxobutanoate aminotransferase: mtnE (S101395_03401).

Glycolysis (Embden-Meyerhof pathway), glucose => pyruvate (module M00001, complete in this genome):
1) alpha-D-Glucose <=> alpha-D-Glucose 6-phosphate. ATP + alpha-D-Glucose <=> ADP + alpha-D-Glucose 6-phosphate (R01786, EC 2.7.1.2). Catalysed by glucokinase: S101395_01861.
2) alpha-D-Glucose 6-phosphate <=> D-Fructose 6-phosphate. Reaction R13199 (S101395_04036), as in step 9 of module M00004.
3) D-Fructose 6-phosphate <=> D-Fructose 1,6-bisphosphate. ATP + D-Fructose 6-phosphate <=> ADP + D-Fructose 1,6-bisphosphate (R00756, EC 2.7.1.11). Catalysed by 6-phosphofructokinase 1: pfkA (S101395_01431).
4) D-Fructose 1,6-bisphosphate <=> Glycerone phosphate + D-Glyceraldehyde 3-phosphate (R01068, EC 4.1.2.13). Catalysed by fructose-bisphosphate aldolase, class II: fbaA (S101395_00429).
5) Glycerone phosphate <=> D-Glyceraldehyde 3-phosphate. D-Glyceraldehyde 3-phosphate <=> Glycerone phosphate (R01015, EC 5.3.1.1). Catalysed by triosephosphate isomerase (TIM): tpiA (S101395_00740).
